# Cardiolipin Biosynthesis CL(10:0/i-15:0/a-17:0/a-25:0) (PW183215)

Organism: Homo sapiens
Category: Metabolic

## Summary
Cardiolipin (CL) is an important component of the inner mitochondrial membrane where it constitutes about 20% of the total lipid composition. It is essential for the optimal function of numerous enzymes that are involved in mitochondrial energy metabolism (Wikipedia). Cardiolipin biosynthesis occurs mainly in the mitochondria, but there also exists an alternative synthesis route for CDP-diacylglycerol that takes place in the endoplasmic reticulum. This second route may supplement this pathway. All membrane-localized enzymes are coloured dark green in the image. First, dihydroxyacetone phosphate (or glycerone phosphate) from glycolysis is used by the cytosolic enzyme glycerol-3-phosphate dehydrogenase [NAD(+)] to synthesize sn-glycerol 3-phosphate. Second, the mitochondrial outer membrane enzyme glycerol-3-phosphate acyltransferase esterifies an acyl-group to the sn-1 position of sn-glycerol 3-phosphate to form 1-acyl-sn-glycerol 3-phosphate (lysophosphatidic acid or LPA). Third, the enzyme 1-acyl-sn-glycerol-3-phosphate acyltransferase converts LPA into phosphatidic acid (PA or 1,2-diacyl-sn-glycerol 3-phosphate) by esterifying an acyl-group to the sn-2 position of the glycerol backbone. PA is then transferred to the inner mitochondrial membrane to continue cardiolipin synthesis. Fourth, magnesium-dependent phosphatidate cytidylyltransferase catalyzes the conversion of PA into CDP-diacylglycerol. Fifth, CDP-diacylglycerol--glycerol-3-phosphate 3-phosphatidyltransferase synthesizes phosphatidylglycerophosphate (PGP). Sixth, phosphatidylglycerophosphatase and protein-tyrosine phosphatase dephosphorylates PGP to form phosphatidylglycerol (PG). Last, cardiolipin synthase catalyzes the synthesis of cardiolipin by transferring a phosphatidyl group from a second CDP-diacylglycerol to PG. It requires a divalent metal cation cofactor.

## Proteins
Glycerol-3-phosphate dehydrogenase [NAD(+)], cytoplasmic (GPD1, P21695); 1-Acyl-sn-glycerol-3-phosphate acyltransferase epsilon (AGPAT5, Q9NUQ2); Phosphatidate cytidylyltransferase 2 (CDS2, O95674); CDP-diacylglycerol--glycerol-3-phosphate 3-phosphatidyltransferase, mitochondrial (PGS1, Q32NB8); Phosphatidylglycerophosphatase and protein-tyrosine phosphatase 1 (PTPMT1, Q8WUK0); Cardiolipin synthase (CRLS1, Q9UJA2); Glycerol-3-phosphate acyltransferase

## Genes in the diagram
GPAM

## Metabolites
CDP-DG(a-17:0/a-25:0); Coenzyme A; Cytidine monophosphate; Cytidine triphosphate; Decanoyl-CoA; Dihydroxyacetone phosphate; Glycerol 3-phosphate; Hydrogen Ion; Isopentadecanoyl-CoA; LysoPA(10:0/0:0); NAD; NADH; PA(10:0/i-15:0); PG(16:0/16:0); Phosphate; Pyrophosphate; Water

## Reactions among these elements
1. Dihydroxyacetone phosphate + NADH => Glycerol 3-phosphate + NAD; catalysed by Glycerol-3-phosphate dehydrogenase [NAD(+)], cytoplasmic (GPD1)
2. Decanoyl-CoA + Glycerol 3-phosphate => Coenzyme A + LysoPA(10:0/0:0); catalysed by Glycerol-3-phosphate acyltransferase (GPAM), glycerol-3-phosphate acyltransferase
3. LysoPA(10:0/0:0) + Isopentadecanoyl-CoA => Coenzyme A + PA(10:0/i-15:0); catalysed by 1-Acyl-sn-glycerol-3-phosphate acyltransferase epsilon

## References
PMID 16678169, PMID 21173190, PMID 22409430, PMID 16460752